One subsystem of Path2Models BMID000000141479, a genome-scale metabolic model of Helicobacter pylori (strain J99 / ATCC 700824): 3 reactions and 5 genes.
The model assigns no subsystems; reactions are grouped by the KEGG pathway of their KEGG reaction, so a group may be only a fragment of its pathway. Arrows are two-way because the pipeline did not curate directions.

reaction | equation | compartment | EC | gene rule | PMID
S-adenosylmethioninamine:spermidine 3-aminopropyltransferase | H(+) + 5'-S-methyl-5'-thioadenosine + spermine(4+) <-> spermidine(3+) + S-adenosylmethioninaminium | intracellular | 2.5.1.16, 2.5.1.22 | jhp0771 | -
(R)-Pantoate:beta-alanine ligase (AMP-forming) | H(+) + diphosphate(3-) + AMP + (R)-pantothenate <-> beta-alanine zwitterion + ATP + (R)-pantoate | intracellular | 6.3.2.1 | jhp0006 or MetaCyc_GJB9_6_MONOMER | -
L-aspartate 1-carboxy-lyase (beta-alanine-forming) | H(+) + L-aspartate(1-) <-> CO(2) + beta-alanine zwitterion | intracellular | 4.1.1.11, 4.1.1.15 | jhp0030 or MetaCyc_GJB9_35_MONOMER | -

Subsystem: beta-Alanine metabolism